# Citrate cycle (TCA cycle) - Rhodothermus marinus SG0.5JP17-172
KEGG pathway rmg00020
Organism: Rhodothermus marinus SG0.5JP17-172 (Prokaryotes > Bacteria > Rhodothermota > Rhodothermus)
Derived from the reference map by orthology, which does not show that the pathway is active here.
Class: Metabolism > Carbohydrate metabolism

Citrate cycle (TCA cycle, Krebs cycle) (module M00009, complete in this genome)
(1) Acetyl-CoA + Oxaloacetate <=> Citrate. Citrate + CoA <=> Acetyl-CoA + H2O + Oxaloacetate (R00351, EC 2.3.3.1, 2.3.3.5). Catalysed by citrate synthase: Rhom172_0651; 2-methylcitrate synthase: Rhom172_0098.
(2) Citrate <=> Isocitrate. Citrate <=> cis-Aconitate + H2O (R01325, EC 4.2.1.3). Catalysed by aconitate hydratase A / 2-methylisocitrate dehydratase: Rhom172_0782. Then: Isocitrate <=> cis-Aconitate + H2O (R01900, EC 4.2.1.3). Catalysed by aconitate hydratase A / 2-methylisocitrate dehydratase: Rhom172_0782. Alternatively: Citrate <=> Isocitrate (R01324, EC 4.2.1.3). Catalysed by aconitate hydratase A / 2-methylisocitrate dehydratase: Rhom172_0782.
(3) Isocitrate => 2-Oxoglutarate. Isocitrate + NADP+ <=> Oxalosuccinate + NADPH + H+ (R01899, EC 1.1.1.42). Catalysed by isocitrate dehydrogenase: Rhom172_0684, Rhom172_1456. Then: Oxalosuccinate <=> 2-Oxoglutarate + CO2 (R00268, EC 1.1.1.42). Catalysed by isocitrate dehydrogenase: Rhom172_0684, Rhom172_1456. Alternatively: Isocitrate + NADP+ <=> 2-Oxoglutarate + CO2 + NADPH + H+ (R00267, EC 1.1.1.42). Catalysed by isocitrate dehydrogenase: Rhom172_0684, Rhom172_1456.
(4) 2-Oxoglutarate + Enzyme N6-(lipoyl)lysine => [Dihydrolipoyllysine-residue succinyltransferase] S-succinyldihydrolipoyllysine. 2-Oxoglutarate + Thiamin diphosphate <=> 3-Carboxy-1-hydroxypropyl-ThPP + CO2 (R00621, EC 1.2.4.2). Catalysed by multifunctional 2-oxoglutarate metabolism enzyme: Rhom172_2369. Then: 3-Carboxy-1-hydroxypropyl-ThPP + Enzyme N6-(lipoyl)lysine <=> [Dihydrolipoyllysine-residue succinyltransferase] S-succinyldihydrolipoyllysine + Thiamin diphosphate (R03316, EC 1.2.4.2). Catalysed by multifunctional 2-oxoglutarate metabolism enzyme: Rhom172_2369. Alternatively: 2-Oxoglutarate + Enzyme N6-(lipoyl)lysine <=> [Dihydrolipoyllysine-residue succinyltransferase] S-succinyldihydrolipoyllysine + CO2 (R01700, EC 1.2.4.2). Catalysed by multifunctional 2-oxoglutarate metabolism enzyme: Rhom172_2369.
(5) [Dihydrolipoyllysine-residue succinyltransferase] S-succinyldihydrolipoyllysine <=> Succinyl-CoA + Enzyme N6-(dihydrolipoyl)lysine. Succinyl-CoA + Enzyme N6-(dihydrolipoyl)lysine <=> CoA + [Dihydrolipoyllysine-residue succinyltransferase] S-succinyldihydrolipoyllysine (R02570, EC 2.3.1.61). Catalysed by multifunctional 2-oxoglutarate metabolism enzyme: Rhom172_2369.
(6) Enzyme N6-(dihydrolipoyl)lysine <=> Enzyme N6-(lipoyl)lysine. Enzyme N6-(dihydrolipoyl)lysine + NAD+ <=> Enzyme N6-(lipoyl)lysine + NADH + H+ (R07618, EC 1.8.1.4). Catalysed by dihydrolipoyl dehydrogenase: Rhom172_0892.
Alternative to steps 4-5: 2-Oxoglutarate <=> Succinyl-CoA. 2 Reduced ferredoxin + Succinyl-CoA + CO2 + 2 H+ <=> 2 Oxidized ferredoxin + 2-Oxoglutarate + CoA (R01197, EC 1.2.7.11, 1.2.7.3). Catalysed by 2-oxoglutarate/2-oxoacid ferredoxin oxidoreductase subunit alpha: Rhom172_0327; 2-oxoglutarate/2-oxoacid ferredoxin oxidoreductase subunit beta: Rhom172_0326.
(7) Succinyl-CoA <=> Succinate. ATP + Succinate + CoA <=> ADP + Orthophosphate + Succinyl-CoA (R00405, EC 6.2.1.5). Catalysed by succinyl-CoA synthetase alpha subunit: Rhom172_2508; succinyl-CoA synthetase beta subunit: Rhom172_1092.
(8) Succinate <=> Fumarate. Quinone + Succinate <=> Hydroquinone + Fumarate (R02164, EC 1.3.5.1). Catalysed by succinate dehydrogenase flavoprotein subunit: Rhom172_0193; succinate dehydrogenase iron-sulfur subunit: Rhom172_0194; succinate dehydrogenase cytochrome b subunit: Rhom172_0191; succinate dehydrogenase membrane anchor subunit: Rhom172_0192.
(9) Fumarate <=> (S)-Malate. (S)-Malate <=> Fumarate + H2O (R01082, EC 4.2.1.2). Catalysed by fumarate hydratase, class II: Rhom172_2133.
(10) (S)-Malate <=> Oxaloacetate. (S)-Malate + NAD+ <=> Oxaloacetate + NADH + H+ (R00342, EC 1.1.1.37). Catalysed by malate dehydrogenase: Rhom172_1954.

Pyruvate oxidation, pyruvate => acetyl-CoA (module M00307, complete in this genome)
(1) Pyruvate + Thiamin diphosphate => 2-(alpha-Hydroxyethyl)thiamine diphosphate. Pyruvate + Thiamin diphosphate <=> 2-(alpha-Hydroxyethyl)thiamine diphosphate + CO2 (R00014, EC 1.2.4.1). Catalysed by pyruvate dehydrogenase E1 component subunit alpha: Rhom172_1453; pyruvate dehydrogenase E1 component subunit beta: Rhom172_1452.
(2) 2-(alpha-Hydroxyethyl)thiamine diphosphate + Enzyme N6-(lipoyl)lysine <=> [Dihydrolipoyllysine-residue acetyltransferase] S-acetyldihydrolipoyllysine + Thiamin diphosphate (R03270, EC 1.2.4.1). Catalysed by pyruvate dehydrogenase E1 component subunit alpha: Rhom172_1453; pyruvate dehydrogenase E1 component subunit beta: Rhom172_1452.
(3) [Dihydrolipoyllysine-residue acetyltransferase] S-acetyldihydrolipoyllysine <=> Acetyl-CoA + Enzyme N6-(dihydrolipoyl)lysine. Acetyl-CoA + Enzyme N6-(dihydrolipoyl)lysine <=> CoA + [Dihydrolipoyllysine-residue acetyltransferase] S-acetyldihydrolipoyllysine (R02569, EC 2.3.1.12). Catalysed by pyruvate dehydrogenase E2 component (dihydrolipoyllysine-residue acetyltransferase): Rhom172_1451, Rhom172_2410.
Alternative to steps 1-3: Pyruvate => Acetyl-CoA. Pyruvate + CoA + NAD+ <=> Acetyl-CoA + CO2 + NADH + H+ (R00209, EC 1.2.1.104). Catalysed by pyruvate dehydrogenase E1 component subunit alpha: Rhom172_1453; pyruvate dehydrogenase E1 component subunit beta: Rhom172_1452; dihydrolipoyl dehydrogenase: Rhom172_0892; pyruvate dehydrogenase E2 component (dihydrolipoyllysine-residue acetyltransferase): Rhom172_1451, Rhom172_2410. Alternatively: 2 Reduced ferredoxin + Acetyl-CoA + CO2 + 2 H+ <=> 2 Oxidized ferredoxin + Pyruvate + CoA (R01196, EC 1.2.7.1, 1.2.7.11). Catalysed by pyruvate ferredoxin oxidoreductase alpha subunit: Rhom172_2600; pyruvate ferredoxin oxidoreductase beta subunit: Rhom172_2601; pyruvate ferredoxin oxidoreductase gamma subunit: Rhom172_2599; 2-oxoglutarate/2-oxoacid ferredoxin oxidoreductase subunit alpha: Rhom172_0327; 2-oxoglutarate/2-oxoacid ferredoxin oxidoreductase subunit beta: Rhom172_0326.
(4) Enzyme N6-(dihydrolipoyl)lysine <=> Enzyme N6-(lipoyl)lysine. Reaction R07618 (Rhom172_0892), as in step 6 of module M00009.

Further reactions
Oxaloacetate => Phosphoenolpyruvate. ATP + Oxaloacetate <=> ADP + Phosphoenolpyruvate + CO2 (R00341, EC 4.1.1.49). Catalysed by phosphoenolpyruvate carboxykinase (ATP): Rhom172_1616.

Modules complete in this genome
Citrate cycle, first carbon oxidation, oxaloacetate => 2-oxoglutarate (M00010)
Citrate cycle, second carbon oxidation, 2-oxoglutarate => oxaloacetate (M00011)
Gluconeogenesis, oxaloacetate => fructose-6P (M00003)
Citrate cycle (TCA cycle, Krebs cycle) (M00009)
Pyruvate oxidation, pyruvate => acetyl-CoA (M00307)
Methylcitrate cycle (M00982)
